Methionine Metabolism in Achromobacter xylosoxidans
Subsystem of Achromobacter xylosoxidans GCA_022870085.1 (cristalzucsd/Achromobacter_xylosoxidans), a genome-scale metabolic model of Achromobacter xylosoxidans. It holds 17 reactions and 19 genes.
The model file names no subsystems; reactions are grouped by the subsystem or pathway that their identifiers have in BiGG, VMH, KEGG or MetaCyc, so a group may be only a fragment of its pathway.

1. Homoserine O-succinyltransferase (HSST), EC 2.3.1.46
   L-Homoserine + Succinyl-CoA → O-Succinyl-L-homoserine + Coenzyme A  (cytoplasm)

2. O-succinylhomoserine lyase (L-cysteine) (SHSL1), EC 2.5.1.48
   L-Cysteine + O-Succinyl-L-homoserine → H+ + L-Cystathionine + Succinate  (cytoplasm)
   Genes: G_UON41961__46__1 [UON41961.1]

3. Cystathionine b-lyase (CYSTL), EC 4.4.1.8
   L-Cystathionine + H2O → Ammonium + Pyruvate + L-Homocysteine  (cytoplasm)
   Genes: G_UON39844__46__1 [UON39844.1] or G_UON42919__46__1 [UON42919.1] or G_UON42990__46__1 [UON42990.1] or G_UON39999__46__1 [UON39999.1]

4. Methionine synthase (METS), EC 2.1.1.13
   5-Methyltetrahydrofolate + L-Homocysteine → H+ + L-Methionine + 5,6,7,8-Tetrahydrofolate  (cytoplasm)
   Genes: G_UON39488__46__1 [UON39488.1] or G_UON42580__46__1 [UON42580.1] or G_UON38336__46__1 [UON38336.1] or G_UON40961__46__1 [UON40961.1]

5. Methionine adenosyltransferase (METAT), EC 2.5.1.6
   L-Methionine + ATP + H2O → Phosphate + S-Adenosyl-L-methionine + Diphosphate  (cytoplasm)
   Genes: G_UON40176__46__1 [UON40176.1]

6. Methionine oxidation 2 (spontaneous) (METOX2s)
   L-Methionine + Hydrogen peroxide → H2O + L-methionine-R-sulfoxide  (cytoplasm)
   Genes: G_UON43669__46__1 [UON43669.1] or G_UON39493__46__1 [UON39493.1]

7. L-methionine-R-sulfoxide reductase (METSOXR2), EC 1.8.4.14
   Reduced thioredoxin + L-methionine-R-sulfoxide → L-Methionine + Oxidized thioredoxin + H2O  (cytoplasm)
   Genes: G_UON39236__46__1 [UON39236.1] or G_UON38155__46__1 [UON38155.1] or (G_UON39236__46__1 [UON39236.1] and G_UON38155__46__1 [UON38155.1]) or G_UON43270__46__1 [UON43270.1] or G_UON42938__46__1 [UON42938.1]

8. L-amino acid N-acyltransferase (METNA)
   Acetyl-CoA + L-Methionine ⇌ H+ + N-Acetylmethionine + Coenzyme A  (cytoplasm)
   Genes: G_UON38829__46__1 [UON38829.1]

9. Methionine oxidation (spontaneous) (METOX1s)
   L-Methionine + Hydrogen peroxide → H2O + L-Methionine Sulfoxide  (cytoplasm)
   Genes: G_UON43300__46__1 [UON43300.1]

10. L-methionine-S-oxide reductase (METSOXR1), EC 1.8.4.14, 1.8.4.13
   Reduced thioredoxin + L-Methionine Sulfoxide → L-Methionine + Oxidized thioredoxin + H2O  (cytoplasm)
   Genes: G_UON39236__46__1 [UON39236.1] or G_UON38155__46__1 [UON38155.1] or (G_UON39236__46__1 [UON39236.1] and G_UON38155__46__1 [UON38155.1]) or G_UON43270__46__1 [UON43270.1] or G_UON42938__46__1 [UON42938.1]

11. S-adenosylhomocysteine nucleosidase (AHCYSNS), EC 3.2.2.9
   S-Adenosyl-L-homocysteine + H2O → S-Ribosyl-L-homocysteine + Adenine  (cytoplasm)

12. S-ribosylhomocysteine cleavage enzyme (RHCCE), EC 4.4.1.21
   S-Ribosyl-L-homocysteine → 4,5-dihydroxy-2,3-pentanedione + L-Homocysteine  (cytoplasm)

13. Autoinducer-2 kinase (AI2K)
   4,5-dihydroxy-2,3-pentanedione + ATP → H+ + ADP + (4S)-4-hydroxy-5-phosphonooxypentane-2,3-dione  (cytoplasm)
   Genes: G_UON39450__46__1 [UON39450.1]

14. Phospho-AI-2 isomerase (PAI2I)
   (4S)-4-hydroxy-5-phosphonooxypentane-2,3-dione → 3-hydroxy-5-phosphonooxypentane-2,4-dione  (cytoplasm)

15. 3-hydroxy-2,4-pentadione 5-phosphate thiolase (PAI2T)
   3-hydroxy-5-phosphonooxypentane-2,4-dione + Coenzyme A → Dihydroxyacetone phosphate + Acetyl-CoA  (cytoplasm)

16. 4,5-dihydroxy-2,3-pentanedione cyclization (spontaneous) (DHPTDCs2)
   4,5-dihydroxy-2,3-pentanedione → (2R,4S)-2-methyl-2,4-dihydroxydihydrofuran-3-one  (cytoplasm)
   Genes: none (spontaneous)

17. (2R,4S)-2-methyl-2,3,3,4-tetrahydroxytetrahydrofuran synthesis (spontaneous) (MTHTHFSs)
   (2R,4S)-2-methyl-2,4-dihydroxydihydrofuran-3-one + H2O → (2R,4S)-2-methyl-2,3,3,4-tetrahydroxytetrahydrofuran  (cytoplasm)
   Genes: none (spontaneous)

Genes: G_UON40176__46__1, G_UON39844__46__1, G_UON42919__46__1, G_UON42990__46__1, G_UON39999__46__1, G_UON39488__46__1, G_UON42580__46__1, G_UON38336__46__1, G_UON40961__46__1, G_UON39236__46__1, G_UON38155__46__1, G_UON43270__46__1, G_UON42938__46__1, G_UON43669__46__1, G_UON39493__46__1, G_UON39450__46__1, G_UON38829__46__1, G_UON41961__46__1, G_UON43300__46__1